Th1_Cell_SpecificModel (HelikarLab/COMO): Drug metabolism (part 1 of 3)
Organism: Homo sapiens
265 reactions and 8 genes.

1. exit of 12-hydroxy tacrolimus into portal blood
   12-HT or M-VI, 12-hydroxy tacrolimus [cytoplasm] <=> 12-HT or M-VI, 12-hydroxy tacrolimus [extracellular]
   Note: Tacrolimus is a drug with high permeability to the intestinal membrane ; the low oral dose, its absorption is considered to complete quickly in the upper intestine after oral administration. The authors have shown that tacrolimus is an intrinsically high-permeability drug, but shows significant site dependence in intestinal permeability. The permeability was found to be highest at jejunum followed by ileum ; colon. Tacrolimus is metabolized in the small intestine, ; the metabolites enter portal blood or lumen.

2. efflux of 12-hydroxy tacrolimus into intestinal lumen by ABC transporter
   12-HT or M-VI, 12-hydroxy tacrolimus [cytoplasm] + ATP [cytoplasm] + H2O [cytoplasm] => 12-HT or M-VI, 12-hydroxy tacrolimus [extracellular] + ADP [cytoplasm] + H+ [cytoplasm] + Orthophosphate [cytoplasm]
   Note: The metabolites of tacrolimus are better substrates of another active transporter than the parent, thus avoiding inhibition of metabolite efflux by the high concentrations of the parent drug.

3. efflux of 2-hydroxy-atorvastatin-acid into portal blood
   2-hydroxy-atorvastatin-acid / ortho-hydroxy-atorvastatin acid [cytoplasm] <=> 2-hydroxy-atorvastatin-acid / ortho-hydroxy-atorvastatin acid [extracellular]
   Note: atorvastatin ; its metabolites are secreted into the portal blood for delivery to liver to undergo further metabolism. The active acid form as well as the open acid forms of its derivates (i.e, ortho & para hydroxy atorvastatin) are potent inhibitors of HMG-CoA reductase in liver. However, the exact transporter involved has not been elucidated. Additionally, the lactone forms are more lypophyllic than the corresponding acid forms ; can peentrate tissues, which is associated with mytotoxic effects.

4. conversion of 2-hydroxy-atorvastatin-acid to its lactone form in hepatocytes
   2-hydroxy-atorvastatin-acid / ortho-hydroxy-atorvastatin acid + ATP => 2-hydroxy-atorvastatin-lactone / ortho-hydroxy-atorvastatin lactone + AMP + Diphosphate  (cytoplasm)
   Note: interconversion of lactone ; acid forms of atorvastatin.

5. efflux of 2-hydroxy-atorvastatin-lactone into portal blood
   2-hydroxy-atorvastatin-lactone / ortho-hydroxy-atorvastatin lactone [cytoplasm] <=> 2-hydroxy-atorvastatin-lactone / ortho-hydroxy-atorvastatin lactone [extracellular]
   Note: atorvastatin ; its metabolites are secreted into the portal blood for delivery to liver to undergo further metabolism. The active acid form as well as the open acid forms of its derivates (i.e, ortho & para hydroxy atorvastatin) are potent inhibitors of HMG-CoA reductase in liver. However, the exact transporter involved has not been elucidated. Additionally, the lactone forms are more lypophyllic than the corresponding acid forms ; can peentrate tissues, which is associated with mytotoxic effects.

6. 3HPVSCOAhc
   3'-S-hydroxy-pravastatin + ATP + CoA => 3'-S-hydroxy-pravastatin-CoA + AMP + Diphosphate  (cytoplasm)

7. 3HPVSCOAitm
   3'-S-hydroxy-pravastatin-CoA [mitochondrion] <=> 3'-S-hydroxy-pravastatin-CoA [cytoplasm]

8. 3HPVSCOAitx
   3'-S-hydroxy-pravastatin-CoA [cytoplasm] <=> 3'-S-hydroxy-pravastatin-CoA [peroxisome]

9. beta oxidation of 3-S-hydroxy-pravastatin-CoA to tetranor-CoA in hepatocytes, peroxisomes, EC 1.3.3.6, 4.2.1.17, 1.1.1.35, 2.3.1.16
   3'-S-hydroxy-pravastatin-CoA + 2 CoA + 2 H2O + 2 NAD+ + Oxygen => 3'-S-hydroxy-pravastatin-tetranor-CoA + 2 Acetyl Coenzyme A + 2 Hydrogen Peroxide + 2 H+ + 2 NADH  (peroxisome)
   Genes: (ACOX1) or EHHADH or HSD17B4 or (ACAA1)
   Note: 2 cycles of beta oxidation pravastatin metabolite in peroxisomes. Since, exact enzyme not identified, both peroxisomal & mitochondrial reactions has been included.

10. 3HPVSTETCOAitx
   3'-S-hydroxy-pravastatin-tetranor-CoA [peroxisome] <=> 3'-S-hydroxy-pravastatin-tetranor-CoA [cytoplasm]

11. 3HPVSTETCOAitm
   3'-S-hydroxy-pravastatin-tetranor-CoA [mitochondrion] <=> 3'-S-hydroxy-pravastatin-tetranor-CoA [cytoplasm]

12. 3HPVSTEThc
   3'-S-hydroxy-pravastatin-tetranor-CoA + H2O => 3'-S-hydroxy-pravastatin-tetranor + CoA + H+  (cytoplasm)

13. exit of 3-S-hydroxy-pravastatin-tetranor into hepatic vein
   3'-S-hydroxy-pravastatin-tetranor [cytoplasm] <=> 3'-S-hydroxy-pravastatin-tetranor [extracellular]
   Note: 12 different pravastatin metabolites has been detected in urine in case of humans, after oral administration of pravastatin. However, for this statin, both urine ; biliary excretion exists. Additionally, pravastatin undergoes extensive enterohepatic circulation, when exit is through biliary route.

14. 3-hydroxy pravastatin exit into portal blood
   3'-S-hydroxy-pravastatin [cytoplasm] <=> 3'-S-hydroxy-pravastatin [extracellular]
   Note: transporter not identified, based on physiological evidence

15. beta oxidation of 3-S-hydroxy-pravastatin-CoA to tatranor-CoA derivative in hepatocytes, mitochondria, EC 1.3.99.-, 4.2.1.17, 1.1.1.211, 2.3.1.16
   3'-S-hydroxy-pravastatin-CoA + 2 CoA + 2 FAD + 2 H2O + 2 NAD+ => 3'-S-hydroxy-pravastatin-tetranor-CoA + 2 Acetyl Coenzyme A + 2 FADH2 + 2 H+ + 2 NADH + Oxygen  (mitochondrion)
   Genes: (ACADVL) or HADHA or (HADHB)
   Note: 3 cycles of beta oxidation pravastatin metabolite in peroxisomes. Since, exact enzyme not identified, both peroxisomal & mitochondrial reactions has been included. Oxygen added to product side for element balancing.

16. efflux of 4-hydroxy-atorvastatin-acid into portal blood
   4-hydroxy-atorvastatin-acid / para-hydroxy-atorvastatin acid [cytoplasm] <=> 4-hydroxy-atorvastatin-acid / para-hydroxy-atorvastatin acid [extracellular]
   Note: atorvastatin ; its metabolites are secreted into the portal blood for delivery to liver to undergo further metabolism. The active acid form as well as the open acid forms of its derivates (i.e, ortho & para hydroxy atorvastatin) are potent inhibitors of HMG-CoA reductase in liver. However, the exact transporter involved has not been elucidated. Additionally, the lactone forms are more lypophyllic than the corresponding acid forms ; can peentrate tissues, which is associated with mytotoxic effects.

17. conversion of 4-hydroxy-atorvastatin-lactone to its acid form in hepatocytes
   4-hydroxy-atorvastatin-acid / para-hydroxy-atorvastatin acid + ATP => 4-hydroxy-atorvastatin-lactone / para-hydroxy-atorvastatin lactone + AMP + Diphosphate  (cytoplasm)
   Note: interconversion of lactone ; acid forms of atorvastatin.

18. efflux of 4-hydroxy-atorvastatin-lactone into portal blood
   4-hydroxy-atorvastatin-lactone / para-hydroxy-atorvastatin lactone [cytoplasm] <=> 4-hydroxy-atorvastatin-lactone / para-hydroxy-atorvastatin lactone [extracellular]
   Note: atorvastatin ; its metabolites are secreted into the portal blood for delivery to liver to undergo further metabolism. The active acid form as well as the open acid forms of its derivates (i.e, ortho & para hydroxy atorvastatin) are potent inhibitors of HMG-CoA reductase in liver. However, the exact transporter involved has not been elucidated. Additionally, the lactone forms are more lypophyllic than the corresponding acid forms ; can peentrate tissues, which is associated with mytotoxic effects.

19. glucuronidation of 5-hydroxy-fluvastatin
   5-hydroxy-fluvastatin + Uridine-5'-Diphosphate-Glucuronate => 5-hydroxy-fluvastatin-glucuronide + H+ + Uridine Diphosphate  (endoplasmic_reticulum)
   Note: glucuronidated derivatives of 5-OH-fluvastatin, 6-OH-fluvastatin, & des-isopropyl-dihydro-fluvastatin-tetranor detected in plasma. One proton added to the product side for element & charge balancing.

20. 5OHFVSGLUitr
   5-hydroxy-fluvastatin-glucuronide [cytoplasm] <=> 5-hydroxy-fluvastatin-glucuronide [endoplasmic_reticulum]

21. exit of 5-hydroxy-fluvastatin-glucuronide into hepatic vein for excretion in urine
   5-hydroxy-fluvastatin-glucuronide [cytoplasm] <=> 5-hydroxy-fluvastatin-glucuronide [extracellular]
   Note: Minor amounts of the conjugates of 5- ; 6-hydroxy-fluvastatin as well as the 4,5pentanoic acid derivative, the threo-isomer ; the trans-lactone of fluvastatin were detected in plasma.

22. 5OHFVSitr
   5-hydroxy-fluvastatin [endoplasmic_reticulum] <=> 5-hydroxy-fluvastatin [cytoplasm]

23. efflux of 5-hydroxy-fluvastatin into bile for excretion into faeces
   5-hydroxy-fluvastatin [cytoplasm] + ATP [cytoplasm] + H2O [cytoplasm] => 5-hydroxy-fluvastatin [extracellular] + ADP [cytoplasm] + H+ [cytoplasm] + Orthophosphate [cytoplasm]
   Note: exact ABC transporter not known, but active transport is involved. Biliary transport system involves ATP dependant transporters. Fluvastatin ; its major metabolites are eliminated  primarily via the bile ; recovered in the faeces, with 92  10% of a 10mg oral radiolabelled fluvastatin dose being excreted in the faeces ; 4.9  1.6% in the urine. The predominant metabolites detected in the faeces after single ; multiple oral doses were 5-hydroxy-fluvastatin, 6-hydroxy-fluvastatin ; des-isopropyl-fluvastatin.

24. glucuronidation of 6-beta-OH-gliclazide-glucuronide in hepatocytes
   6-beta-OH-gliclazide + Uridine-5'-Diphosphate-Glucuronate => 6-beta-OH-gliclazide-glucuronide + H+ + Uridine Diphosphate  (endoplasmic_reticulum)
   Note: Urinary metabolites consisted of conjugated metabolites of MH1 (6-beta) ; MH2 (7-beta) hydroxides of gliclazide, conjugated with glucuronide. These accounted to 3.2% ; 3% of the oral dose administered. One proton added to prodcut side for element & charge balance.

25. 6BHGLZGLCitr
   6-beta-OH-gliclazide-glucuronide [endoplasmic_reticulum] <=> 6-beta-OH-gliclazide-glucuronide [cytoplasm]

26. excretion of 6-beta-OH-gliclazide-glucuronide into bile
   6-beta-OH-gliclazide-glucuronide [cytoplasm] + ATP [cytoplasm] + H2O [cytoplasm] => 6-beta-OH-gliclazide-glucuronide [extracellular] + ADP [cytoplasm] + H+ [cytoplasm] + Orthophosphate [cytoplasm]
   Note: Gliclazide is extensively metabolized by the liver; its metabolites are excreted in both urine (60-70%) ; feces (10-20%). Gliclazide undergoes extensive hepatic metabolic biotransformation to give seven inactive metabolites. These metabolites are excreted in urine ; feces.

27. excretion of 6-beta-OH-gliclazide-glucuronide into hepatic vein
   6-beta-OH-gliclazide-glucuronide [cytoplasm] <=> 6-beta-OH-gliclazide-glucuronide [extracellular]
   Note: Major metabolites identified in urine for gliclazide: methyl-OH-gliclazide, ; carboxy-gliclazide (30%), 6-beta-OH gliclazide (11%), 7-alpha, ; beta-OH-gliclazide represents 1% ; 3% respectively, 6-alpha-OH-gliclazide & 4-beta-OH-gliclazide accounted to 2%, dehydro-gliclazide was a minor metabolite.

28. 6BHGLZitr
   6-beta-OH-gliclazide [endoplasmic_reticulum] <=> 6-beta-OH-gliclazide [cytoplasm]

29. excretion of 6-beta-OH-gliclazide into bile
   6-beta-OH-gliclazide [cytoplasm] + ATP [cytoplasm] + H2O [cytoplasm] => 6-beta-OH-gliclazide [extracellular] + ADP [cytoplasm] + H+ [cytoplasm] + Orthophosphate [cytoplasm]
   Note: Gliclazide is extensively metabolized by the liver; its metabolites are excreted in both urine (60-70%) ; feces (10-20%). Gliclazide undergoes extensive hepatic metabolic biotransformation to give seven inactive metabolites. These metabolites are excreted in urine ; feces.

30. excretion of 6-beta-OH-gliclazide into hepatic vein
   6-beta-OH-gliclazide [cytoplasm] <=> 6-beta-OH-gliclazide [extracellular]
   Note: Major metabolites identified in urine for gliclazide: methyl-OH-gliclazide, ; carboxy-gliclazide (30%), 6-beta-OH gliclazide (11%), 7-alpha, ; beta-OH-gliclazide represents 1% ; 3% respectively, 6-alpha-OH-gliclazide & 4-beta-OH-gliclazide accounted to 2%, dehydro-gliclazide was a minor metabolite.

31. glucuronidation of 6-hydroxy-fluvastatin
   5-hydroxy-fluvastatin + Uridine-5'-Diphosphate-Glucuronate => 6-hydroxy-fluvastatin-glucuronide + H+ + Uridine Diphosphate  (endoplasmic_reticulum)
   Note: glucuronidated derivatives of 5-OH-fluvastatin, 6-OH-fluvastatin, & des-isopropyl-dihydro-fluvastatin-tetranor detected in plasma. One proton added to the product side for element & charge balancing.

32. 6OHFVSGLUitr
   6-hydroxy-fluvastatin-glucuronide [cytoplasm] <=> 6-hydroxy-fluvastatin-glucuronide [endoplasmic_reticulum]

33. exit of 6-hydroxy-fluvastatin-glucuronide into hepatic vein for excretion in urine
   6-hydroxy-fluvastatin-glucuronide [cytoplasm] <=> 6-hydroxy-fluvastatin-glucuronide [extracellular]
   Note: Minor amounts of the conjugates of 5- ; 6-hydroxy-fluvastatin as well as the 4,5pentanoic acid derivative, the threo-isomer ; the trans-lactone of fluvastatin were detected in plasma.

34. glucuronidation of 7-beta-OH-gliclazide-glucuronide in hepatocytes
   7-beta-OH-gliclazide + Uridine-5'-Diphosphate-Glucuronate => 7-beta-OH-gliclazide-glucuronide + H+ + Uridine Diphosphate  (endoplasmic_reticulum)
   Note: Urinary metabolites consisted of conjugated metabolites of MH1 (6-beta) ; MH2 (7-beta) hydroxides of gliclazide, conjugated with glucuronide. These accounted to 3.2% ; 3% of the oral dose administered. One proton added to prodcut side for element & chrge balance.

35. 7BHGLZGLCitr
   7-beta-OH-gliclazide-glucuronide [endoplasmic_reticulum] <=> 7-beta-OH-gliclazide-glucuronide [cytoplasm]

36. excretion of 7-beta-OH-gliclazide-glucuronide into bile
   7-beta-OH-gliclazide-glucuronide [cytoplasm] + ATP [cytoplasm] + H2O [cytoplasm] => 7-beta-OH-gliclazide-glucuronide [extracellular] + ADP [cytoplasm] + H+ [cytoplasm] + Orthophosphate [cytoplasm]
   Note: Gliclazide is extensively metabolized by the liver; its metabolites are excreted in both urine (60-70%) ; feces (10-20%). Gliclazide undergoes extensive hepatic metabolic biotransformation to give seven inactive metabolites. These metabolites are excreted in urine ; feces.

37. excretion of 7-beta-OH-gliclazide-glucuronide into hepatic vein
   7-beta-OH-gliclazide-glucuronide [cytoplasm] <=> 7-beta-OH-gliclazide-glucuronide [extracellular]
   Note: Major metabolites identified in urine for gliclazide: methyl-OH-gliclazide, ; carboxy-gliclazide (30%), 6-beta-OH gliclazide (11%), 7-alpha, ; beta-OH-gliclazide represents 1% ; 3% respectively, 6-alpha-OH-gliclazide & 4-beta-OH-gliclazide accounted to 2%, dehydro-gliclazide was a minor metabolite.

38. 7BHGLZitr
   7-beta-OH-gliclazide [endoplasmic_reticulum] <=> 7-beta-OH-gliclazide [cytoplasm]

39. excretion of 7-beta-OH-gliclazide into bile
   7-beta-OH-gliclazide [cytoplasm] + ATP [cytoplasm] + H2O [cytoplasm] => 7-beta-OH-gliclazide [extracellular] + ADP [cytoplasm] + H+ [cytoplasm] + Orthophosphate [cytoplasm]
   Note: Gliclazide is extensively metabolized by the liver; its metabolites are excreted in both urine (60-70%) ; feces (10-20%). Gliclazide undergoes extensive hepatic metabolic biotransformation to give seven inactive metabolites. These metabolites are excreted in urine ; feces.

40. excretion of 7-beta-OH-gliclazide into hepatic vein
   7-beta-OH-gliclazide [cytoplasm] <=> 7-beta-OH-gliclazide [extracellular]
   Note: Major metabolites identified in urine for gliclazide: methyl-OH-gliclazide, ; carboxy-gliclazide (30%), 6-beta-OH gliclazide (11%), 7-alpha, ; beta-OH-gliclazide represents 1% ; 3% respectively, 6-alpha-OH-gliclazide & 4-beta-OH-gliclazide accounted to 2%, dehydro-gliclazide was a minor metabolite.

41. uptake of acetaminophen by enterocytes
   acetaminophen/paracetamol [extracellular] <=> acetaminophen/paracetamol [cytoplasm]
   Note: In rabbits, it is absorbed passively from the small intestine. In rats, suggest that the uptake of paracetamol is by a passive transport process ; confirm the efficiency of paracetamol absorption observed indirectly by others.

42. ACMPitr
   acetaminophen/paracetamol [cytoplasm] <=> acetaminophen/paracetamol [endoplasmic_reticulum]

43. NAPQIhr
   acetaminophen/paracetamol + H+ + NADPH + Oxygen => H2O + NADP+ + NAPQI  (endoplasmic_reticulum)

44. TMACMPhr
   S-Adenosyl-L-Methionine + H+ + NADPH + NAPQI + Oxygen + 3'-Phosphoadenylyl Sulfate => S-Adenosyl-L-Homocysteine + H2O + NADP+ + Adenosine 3,5-Bismonophosphate + thiomethyl-conjugate-acetaminophen  (endoplasmic_reticulum)

45. demethylation of 13-O-desmethyl-tacrolimus to 13,31-O-Didesmethyl-tacrolimus in hepatocytes
   13-O-desmethyl tacrolimus, 13-DMT or M-I + S-Adenosyl-L-Homocysteine + H+ => 13,31-O-Didesmethyl-tacrolimus + S-Adenosyl-L-Methionine  (endoplasmic_reticulum)
   Note: First generation metabolites are those directly derived from tacrolimus ; are changed in one position (i.e., mono-demethylated, & hydroxy derivatives). Second generation metabolites are generated by further metabolism of first generation metabolites ; are modified in more than one position (i.e., di-demthylated, & epoxide derivative). Metabolic changes in certain positions, such as 13-O-demethylation, lead to secondary nonenzymatic rearrangement of the macrolide ring resulting in several isomers. One proton added to reactant side for element & charge balance.

46. 13HTACRitr
   13,31-O-Didesmethyl-tacrolimus [endoplasmic_reticulum] <=> 13,31-O-Didesmethyl-tacrolimus [cytoplasm]

47. efflux of 13,31-O-Didesmethyl-tacrolimus into bile
   13,31-O-Didesmethyl-tacrolimus [cytoplasm] + ATP [cytoplasm] + H2O [cytoplasm] => 13,31-O-Didesmethyl-tacrolimus [extracellular] + ADP [cytoplasm] + H+ [cytoplasm] + Orthophosphate [cytoplasm]
   Note: During an 11-day period, 78 to 95% of the oral dose was excreted predominantly in the feces (urinary excretion accounted for less than 3% of total radioactivity). In both urine ; feces, only trace amounts of unchanged drug were detected (0.3 ; 0.5%, respectively) indicating extensive metabolism. These data indicate that bile is the principal route of elimination. Renal clearance accounts for less than 1% of the total body clearance, suggesting that renal impairment is unlikely to affect the disposition of tacrolimus. The metabolites found in blood were demethyl-tacrolimus ; demethyl-hydroxy-ta

48. exit of 13,31-O-Didesmethyl-tacrolimus into hepatic vein
   13,31-O-Didesmethyl-tacrolimus [cytoplasm] => 13,31-O-Didesmethyl-tacrolimus [extracellular]
   Note: During an 11-day period, 78 to 95% of the oral dose was excreted predominantly in the feces (urinary excretion accounted for less than 3% of total radioactivity). In both urine ; feces, only trace amounts of unchanged drug were detected (0.3 ; 0.5%, respectively) indicating extensive metabolism. These data indicate that bile is the principal route of elimination. Renal clearance accounts for less than 1% of the total body clearance, suggesting that renal impairment is unlikely to affect the disposition of tacrolimus. The metabolites found in blood were demethyl-tacrolimus ; demethyl-hydroxy-ta

49. demethylation of 31-O-desmethyl-tacrolimus to 13,31-O-Didesmethyl-tacrolimus in hepatocytes
   31-DMT or M-II, 31-O-desmethyl tacrolimus + S-Adenosyl-L-Homocysteine + H+ => 13,31-O-Didesmethyl-tacrolimus + S-Adenosyl-L-Methionine  (endoplasmic_reticulum)
   Note: First generation metabolites are those directly derived from tacrolimus ; are changed in one position (i.e., mono-demethylated, & hydroxy derivatives). Second generation metabolites are generated by further metabolism of first generation metabolites ; are modified in more than one position (i.e., di-demthylated, & epoxide derivative). Metabolic changes in certain positions, such as 13-O-demethylation, lead to secondary nonenzymatic rearrangement of the macrolide ring resulting in several isomers. One proton added to reactant side for element & charge balance.

50. demthylation of tacrolimus to 13-O-desmethyl tacrolimus in hepatocytes
   S-Adenosyl-L-Homocysteine + H+ + Tacrolimus => 13-O-desmethyl tacrolimus, 13-DMT or M-I + S-Adenosyl-L-Methionine  (endoplasmic_reticulum)
   Note: Cytochrome P450 3A (CYP3A) is the subfamily of P450 isoforms responsible for the metabolism of tacrolimus (Sattler et al., 1992; Bader et al., 2000). Four primary metabolites ; four secondary metabolites have been identified in liver microsomal incubations (Iwasaki et al., 1993, 1995). The primary metabolites, which account for most of the metabolic clearance of tacrolimus, are 13-O-desmethyl tacrolimus (13-DMT or M-I), 15-O-desmethyl tacrolimus (15-DMT or M-III), 31-O-desmethyl tacrolimus (31-DMT or M-II), ; 12-hydroxy tacrolimus (12-HT or M-VI).

51. 13DMTitr
   13-O-desmethyl tacrolimus, 13-DMT or M-I [endoplasmic_reticulum] <=> 13-O-desmethyl tacrolimus, 13-DMT or M-I [cytoplasm]

52. exit of 13-O-desmethyl tacrolimus into portal blood
   13-O-desmethyl tacrolimus, 13-DMT or M-I [cytoplasm] <=> 13-O-desmethyl tacrolimus, 13-DMT or M-I [extracellular]
   Note: Tacrolimus is a drug with high permeability to the intestinal membrane ; the low oral dose, its absorption is considered to complete quickly in the upper intestine after oral administration. The authors have shown that tacrolimus is an intrinsically high-permeability drug, but shows significant site dependence in intestinal permeability. The permeability was found to be highest at jejunum followed by ileum ; colon. Tacrolimus is metabolized in the small intestine, ; the metabolites enter portal blood or lumen.

53. efflux of 13-O-desmethyl tacrolimus into intestinal lumen by ABC transporter
   13-O-desmethyl tacrolimus, 13-DMT or M-I [cytoplasm] + ATP [cytoplasm] + H2O [cytoplasm] => 13-O-desmethyl tacrolimus, 13-DMT or M-I [extracellular] + ADP [cytoplasm] + H+ [cytoplasm] + Orthophosphate [cytoplasm]
   Note: The metabolites of tacrolimus are better substrates of another active transporter than the parent, thus avoiding inhibition of metabolite efflux by the high concentrations of the parent drug.

54. demthylation of 13-O-desmethyl tacrolimus to 13,15-O-didesmethyl tacrolimus in hepatocytes
   13-O-desmethyl tacrolimus, 13-DMT or M-I + S-Adenosyl-L-Homocysteine + H+ => 13,15-O-didesmethyl tacrolimus + S-Adenosyl-L-Methionine  (endoplasmic_reticulum)
   Note: Cytochrome P450 3A (CYP3A) is the subfamily of P450 isoforms responsible for the metabolism of tacrolimus (Sattler et al., 1992; Bader et al., 2000). Four primary metabolites ; four secondary metabolites have been identified in liver microsomal incubations (Iwasaki et al., 1993, 1995). The primary metabolites, which account for most of the metabolic clearance of tacrolimus, are 13-O-desmethyl tacrolimus (13-DMT or M-I), 15-O-desmethyl tacrolimus (15-DMT or M-III), 31-O-desmethyl tacrolimus (31-DMT or M-II), ; 12-hydroxy tacrolimus (12-HT or M-VI). One proton added to reactant side for element 

55. 1513TACRitr
   13,15-O-didesmethyl tacrolimus [endoplasmic_reticulum] <=> 13,15-O-didesmethyl tacrolimus [cytoplasm]

56. exit of 13,15-O-didesmethyl tacrolimus into portal blood
   13,15-O-didesmethyl tacrolimus [cytoplasm] <=> 13,15-O-didesmethyl tacrolimus [extracellular]
   Note: Tacrolimus is a drug with high permeability to the intestinal membrane ; the low oral dose, its absorption is considered to complete quickly in the upper intestine after oral administration. The authors have shown that tacrolimus is an intrinsically high-permeability drug, but shows significant site dependence in intestinal permeability. The permeability was found to be highest at jejunum followed by ileum ; colon. Tacrolimus is metabolized in the small intestine, ; the metabolites enter portal blood or lumen.

57. efflux of 13,15-O-didesmethyl tacrolimus into intestinal lumen by ABC transporter
   13,15-O-didesmethyl tacrolimus [cytoplasm] + ATP [cytoplasm] + H2O [cytoplasm] => 13,15-O-didesmethyl tacrolimus [extracellular] + ADP [cytoplasm] + H+ [cytoplasm] + Orthophosphate [cytoplasm]
   Note: The metabolites of tacrolimus are better substrates of another active transporter than the parent, thus avoiding inhibition of metabolite efflux by the high concentrations of the parent drug.

58. demthylation of 15-O-desmethyl tacrolimus to 13,15-O-didesmethyl tacrolimus in hepatocytes
   15-DMT or M-III, 15-O-desmethyl tacrolimus + S-Adenosyl-L-Homocysteine + H+ => 13,15-O-didesmethyl tacrolimus + S-Adenosyl-L-Methionine  (endoplasmic_reticulum)
   Note: First generation metabolites are those directly derived from tacrolimus ; are changed in one position (i.e., mono-demethylated, & hydroxy derivatives). Second generation metabolites are generated by further metabolism of first generation metabolites ; are modified in more than one position (i.e., di-demthylated, & epoxide derivative). Metabolic changes in certain positions, such as 13-O-demethylation, lead to secondary nonenzymatic rearrangement of the macrolide ring resulting in several isomers. One proton added to reactant side for element & charge balance.

59. demethylation of 15-O-desmethyl tacrolimus to 15, 31-O-Didesmethyl-tacrolimus in hepatocytes
   15-DMT or M-III, 15-O-desmethyl tacrolimus + S-Adenosyl-L-Homocysteine + H+ => 15, 31-O-Didesmethyl-tacrolimus + S-Adenosyl-L-Methionine  (endoplasmic_reticulum)
   Note: First generation metabolites are those directly derived from tacrolimus ; are changed in one position (i.e., mono-demethylated, & hydroxy derivatives). Second generation metabolites are generated by further metabolism of first generation metabolites ; are modified in more than one position (i.e., di-demthylated, & epoxide derivative). Metabolic changes in certain positions, such as 13-O-demethylation, lead to secondary nonenzymatic rearrangement of the macrolide ring resulting in several isomers. One proton added to reactant side for element & charge balance.

60. 1531TACRitr
   15, 31-O-Didesmethyl-tacrolimus [endoplasmic_reticulum] <=> 15, 31-O-Didesmethyl-tacrolimus [cytoplasm]

61. efflux of 15, 31-O-Didesmethyl-tacrolimus into bile
   15, 31-O-Didesmethyl-tacrolimus [cytoplasm] + ATP [cytoplasm] + H2O [cytoplasm] => 15, 31-O-Didesmethyl-tacrolimus [extracellular] + ADP [cytoplasm] + H+ [cytoplasm] + Orthophosphate [cytoplasm]
   Note: During an 11-day period, 78 to 95% of the oral dose was excreted predominantly in the feces (urinary excretion accounted for less than 3% of total radioactivity). In both urine ; feces, only trace amounts of unchanged drug were detected (0.3 ; 0.5%, respectively) indicating extensive metabolism. These data indicate that bile is the principal route of elimination. Renal clearance accounts for less than 1% of the total body clearance, suggesting that renal impairment is unlikely to affect the disposition of tacrolimus. The metabolites found in blood were demethyl-tacrolimus ; demethyl-hydroxy-ta

62. exit of 15, 31-O-Didesmethyl-tacrolimus into hepatic vein
   15, 31-O-Didesmethyl-tacrolimus [cytoplasm] => 15, 31-O-Didesmethyl-tacrolimus [extracellular]
   Note: During an 11-day period, 78 to 95% of the oral dose was excreted predominantly in the feces (urinary excretion accounted for less than 3% of total radioactivity). In both urine ; feces, only trace amounts of unchanged drug were detected (0.3 ; 0.5%, respectively) indicating extensive metabolism. These data indicate that bile is the principal route of elimination. Renal clearance accounts for less than 1% of the total body clearance, suggesting that renal impairment is unlikely to affect the disposition of tacrolimus. The metabolites found in blood were demethyl-tacrolimus ; demethyl-hydroxy-ta

63. demethylation of 31-O-desmethyl tacrolimus to 15, 31-O-Didesmethyl-tacrolimus in hepatocytes
   31-DMT or M-II, 31-O-desmethyl tacrolimus + S-Adenosyl-L-Homocysteine + H+ => 15, 31-O-Didesmethyl-tacrolimus + S-Adenosyl-L-Methionine  (endoplasmic_reticulum)
   Note: First generation metabolites are those directly derived from tacrolimus ; are changed in one position (i.e., mono-demethylated, & hydroxy derivatives). Second generation metabolites are generated by further metabolism of first generation metabolites ; are modified in more than one position (i.e., di-demthylated, & epoxide derivative). Metabolic changes in certain positions, such as 13-O-demethylation, lead to secondary nonenzymatic rearrangement of the macrolide ring resulting in several isomers. One proton added to reactant side for element & charge balance.

64. demethylation of tacrolimus to 15-O-desmethyl tacrolimus in hepatocytes
   S-Adenosyl-L-Homocysteine + H+ + Tacrolimus => 15-DMT or M-III, 15-O-desmethyl tacrolimus + S-Adenosyl-L-Methionine  (endoplasmic_reticulum)
   Note: Cytochrome P450 3A (CYP3A) is the subfamily of P450 isoforms responsible for the metabolism of tacrolimus (Sattler et al., 1992; Bader et al., 2000). Four primary metabolites ; four secondary metabolites have been identified in liver microsomal incubations (Iwasaki et al., 1993, 1995). The primary metabolites, which account for most of the metabolic clearance of tacrolimus, are 13-O-desmethyl tacrolimus (13-DMT or M-I), 15-O-desmethyl tacrolimus (15-DMT or M-III), 31-O-desmethyl tacrolimus (31-DMT or M-II), ; 12-hydroxy tacrolimus (12-HT or M-VI). One proton added to reactant side for element 

65. 15DMTitr
   15-DMT or M-III, 15-O-desmethyl tacrolimus [endoplasmic_reticulum] <=> 15-DMT or M-III, 15-O-desmethyl tacrolimus [cytoplasm]

66. exit of 15-O-desmethyl tacrolimus into portal blood
   15-DMT or M-III, 15-O-desmethyl tacrolimus [cytoplasm] <=> 15-DMT or M-III, 15-O-desmethyl tacrolimus [extracellular]
   Note: Tacrolimus is a drug with high permeability to the intestinal membrane ; the low oral dose, its absorption is considered to complete quickly in the upper intestine after oral administration. The authors have shown that tacrolimus is an intrinsically high-permeability drug, but shows significant site dependence in intestinal permeability. The permeability was found to be highest at jejunum followed by ileum ; colon. Tacrolimus is metabolized in the small intestine, ; the metabolites enter portal blood or lumen.

67. efflux of 15-O-desmethyl tacrolimus into intestinal lumen by ABC transporter
   15-DMT or M-III, 15-O-desmethyl tacrolimus [cytoplasm] + ATP [cytoplasm] + H2O [cytoplasm] => 15-DMT or M-III, 15-O-desmethyl tacrolimus [extracellular] + ADP [cytoplasm] + H+ [cytoplasm] + Orthophosphate [cytoplasm]
   Note: The metabolites of tacrolimus are better substrates of another active transporter than the parent, thus avoiding inhibition of metabolite efflux by the high concentrations of the parent drug.

68. demethylation of tacrolimus to 31-O-desmethyl tacrolimus in hepatocytes
   S-Adenosyl-L-Homocysteine + H+ + Tacrolimus => 31-DMT or M-II, 31-O-desmethyl tacrolimus + S-Adenosyl-L-Methionine  (endoplasmic_reticulum)
   Note: Cytochrome P450 3A (CYP3A) is the subfamily of P450 isoforms responsible for the metabolism of tacrolimus (Sattler et al., 1992; Bader et al., 2000). Four primary metabolites ; four secondary metabolites have been identified in liver microsomal incubations (Iwasaki et al., 1993, 1995). The primary metabolites, which account for most of the metabolic clearance of tacrolimus, are 13-O-desmethyl tacrolimus (13-DMT or M-I), 15-O-desmethyl tacrolimus (15-DMT or M-III), 31-O-desmethyl tacrolimus (31-DMT or M-II), ; 12-hydroxy tacrolimus (12-HT or M-VI). One proton added to reactant side for element 

69. 31DMTitr
   31-DMT or M-II, 31-O-desmethyl tacrolimus [endoplasmic_reticulum] <=> 31-DMT or M-II, 31-O-desmethyl tacrolimus [cytoplasm]

70. exit of 31-O-desmethyl tacrolimus into portal blood
   31-DMT or M-II, 31-O-desmethyl tacrolimus [cytoplasm] <=> 31-DMT or M-II, 31-O-desmethyl tacrolimus [extracellular]
   Note: Tacrolimus is a drug with high permeability to the intestinal membrane ; the low oral dose, its absorption is considered to complete quickly in the upper intestine after oral administration. The authors have shown that tacrolimus is an intrinsically high-permeability drug, but shows significant site dependence in intestinal permeability. The permeability was found to be highest at jejunum followed by ileum ; colon. Tacrolimus is metabolized in the small intestine, ; the metabolites enter portal blood or lumen.

71. efflux of 31-O-desmethyl tacrolimus into intestinal lumen by ABC transporter
   31-DMT or M-II, 31-O-desmethyl tacrolimus [cytoplasm] + ATP [cytoplasm] + H2O [cytoplasm] => 31-DMT or M-II, 31-O-desmethyl tacrolimus [extracellular] + ADP [cytoplasm] + H+ [cytoplasm] + Orthophosphate [cytoplasm]
   Note: The metabolites of tacrolimus are better substrates of another active transporter than the parent, thus avoiding inhibition of metabolite efflux by the high concentrations of the parent drug.

72. formation of epoxy derivative of tacrolimus in hepatocytes
   3 S-Adenosyl-L-Homocysteine + 3 H+ + Oxygen + Tacrolimus => 3 S-Adenosyl-L-Methionine + 31-O-Desmethyl,19-Hydroxy,37, 39-Epoxy-tacrolimus  (endoplasmic_reticulum)
   Note: First generation metabolites are those directly derived from tacrolimus ; are changed in one position (i.e., mono-demethylated, & hydroxy derivatives). Second generation metabolites are generated by further metabolism of first generation metabolites ; are modified in more than one position (i.e., di-demthylated, & epoxide derivative). Metabolic changes in certain positions, such as 13-O-demethylation, lead to secondary nonenzymatic rearrangement of the macrolide ring resulting in several isomers. Demethylation mechanism added in order to account for loss of methyl groups.

73. EPOXTACitr
   31-O-Desmethyl,19-Hydroxy,37, 39-Epoxy-tacrolimus [cytoplasm] <=> 31-O-Desmethyl,19-Hydroxy,37, 39-Epoxy-tacrolimus [endoplasmic_reticulum]

74. demethylation of nitropyridine metabolite of nifedipine in hepatocytes
   S-Adenosyl-L-Homocysteine + Nitropyridine metabolite of nifedipine => S-Adenosyl-L-Methionine + acid metabolite of nifedipine  (endoplasmic_reticulum)
   Note: The most important site of oxidative drug metabolism of nifedipine is the hepatic cytochrome P-450 system, the activity of which can be altered by various factors. In vitro expriments suggested, CYP3A4 ; CYP3A5 both contribute to nifedipine biotransformation in human liver microsomes, with CYP3A5 being metabolically less active than CYP3A4 in general. Direct evidence of extensive trans-hepatic extraction of nifedipine in man has confirmed that the liver is the principal site of first pass metabolism.

75. NFDACitr
   acid metabolite of nifedipine [endoplasmic_reticulum] <=> acid metabolite of nifedipine [cytoplasm]

76. exit of acid metabolite of nifedipine into portal vein
   acid metabolite of nifedipine [cytoplasm] <=> acid metabolite of nifedipine [extracellular]
   Note: no transporter has been identified

77. PAPitr
   Adenosine 3,5-Bismonophosphate [endoplasmic_reticulum] <=> Adenosine 3,5-Bismonophosphate [cytoplasm]

78. glucuronidation of thiomethyl-acetaminophen conjugate in hepatocytes
   thiomethyl-conjugate-acetaminophen + Uridine-5'-Diphosphate-Glucuronate => glucuronide-thiomethyl-acetaminophen conjugate + H+ + Uridine Diphosphate  (endoplasmic_reticulum)
   Note: minor oxidative metabolites of acetaminophen, i.e., thiomethyl & thiomethyl-sulphoxide are glucuronidated ; sulphated for release into hepatic vein, ; finally in urine. One proton added to prodcut side for element & charge balance.

79. GTACMPitr
   glucuronide-thiomethyl-acetaminophen conjugate [cytoplasm] <=> glucuronide-thiomethyl-acetaminophen conjugate [endoplasmic_reticulum]

80. formation of thiomethyl-sulphoxide-conjugate of acetaminophen in hepatocytes
   H+ + NADPH + Oxygen + thiomethyl-conjugate-acetaminophen => H2O + NADP+ + thiomethyl-sulphoxide-conjugate-acetaminophen  (endoplasmic_reticulum)
   Note: minor oxidative metabolite of acetaminophen

81. THSACMPitr
   thiomethyl-sulphoxide-conjugate-acetaminophen [endoplasmic_reticulum] <=> thiomethyl-sulphoxide-conjugate-acetaminophen [cytoplasm]

82. sulphation of thiomethyl-sulphoxide-conjugate of acetaminophen in hepatocytes
   3'-Phosphoadenylyl Sulfate + thiomethyl-sulphoxide-conjugate-acetaminophen => H+ + Adenosine 3,5-Bismonophosphate + thiomethyl-sulphoxide-acetaminophen-sulphate  (cytoplasm)
   Note: minor oxidative metabolites of acetaminophen, i.e., thiomethyl & thiomethyl-sulphoxide are glucuronidated ; sulphated for release into hepatic vein, ; finally in urine. One proton added to prodcut side for element & charge balance.